Fatty acid synthesis in Pseudomonas fluorescens NCIMB 11764 (part 1 of 2)
Subsystem of AGORA2 Pseudomonas fluorescens NCIMB 11764, a genome-scale metabolic model of Pseudomonas fluorescens NCIMB 11764, version 2.01. It holds 126 reactions and 45 genes.
Reactions are grouped by the subsystem they have in other AGORA2 strains.

1. 2-methylpropionyl-ACPmalonyl-[acyl-carrier-protein] C-acyltransferase (decarboxylating), EC 2.3.1.41
   2-methylpropionyl-ACP,isobutyryl-ACP + proton + Malonyl-[acyl-carrier protein] -> 4-methyl-3-oxo-pentanoyl-ACP + acyl carrier protein + Carbon dioxide  (cytoplasm)
   Genes: (B723_RS13730 or B723_RS13020) and (B723_RS14590 or B723_RS28750)
   MetaNetX MNXR47568

2. 4-methyl-3-oxo-pentanoyl-ACPNADP+ oxidoreductase, EC 1.1.1.100
   4-methyl-3-oxo-pentanoyl-ACP + proton + Nicotinamide adenine dinucleotide phosphate - reduced <-> 4-methyl-3-hydroxy-pentanoyl-ACP + Nicotinamide adenine dinucleotide phosphate  (cytoplasm)
   Genes: B723_RS22000 or B723_RS25260 or B723_RS24645 or B723_RS18935 or B723_RS06585 or B723_RS30480 or B723_RS24615 or B723_RS21795 or B723_RS25225 or B723_RS28760 or B723_RS21310 or B723_RS08800 or B723_RS21305 or B723_RS16730 or B723_RS18240
   MetaNetX MNXR27684

3. 3-methylbutanoyl-ACPmalonyl-[acyl-carrier-protein] C-acyltransferase (decarboxylating), EC 2.3.1.41
   3-methylbutanoyl-ACP,isovaleryl-ACP + proton + Malonyl-[acyl-carrier protein] -> 5-methyl-3-oxo-hexanoyl-ACP + acyl carrier protein + Carbon dioxide  (cytoplasm)
   Genes: (B723_RS14590 or B723_RS28750) and (B723_RS13730 or B723_RS13020)
   MetaNetX MNXR47561

4. 5-methyl-3-oxo-hexanoyl-ACPNADP+ oxidoreductase, EC 1.1.1.100
   5-methyl-3-oxo-hexanoyl-ACP + proton + Nicotinamide adenine dinucleotide phosphate - reduced <-> 5-methyl-3-hydroxy-hexanoyl-ACP + Nicotinamide adenine dinucleotide phosphate  (cytoplasm)
   Genes: B723_RS16730 or B723_RS21305 or B723_RS18240 or B723_RS25225 or B723_RS28760 or B723_RS08800 or B723_RS21310 or B723_RS21795 or B723_RS24615 or B723_RS30480 or B723_RS22000 or B723_RS25260 or B723_RS24645 or B723_RS18935 or B723_RS06585
   MetaNetX MNXR27659

5. 5-methyl-3-hydroxy-hexanoyl-ACP hydro-lyase, EC 4.2.1.59
   5-methyl-3-hydroxy-hexanoyl-ACP -> 5-methyl-trans-hex-2-enoyl-ACP + Water  (cytoplasm)
   MetaNetX MNXR27660

6. 5-methyl-trans-hex-2-enoyl-ACPNAD+ oxidoreductase (A-specific), EC 1.3.1.9
   5-methyl-trans-hex-2-enoyl-ACP + proton + Nicotinamide adenine dinucleotide - reduced -> 5-methyl-hexanoyl-ACP + Nicotinamide adenine dinucleotide  (cytoplasm)
   Genes: B723_RS23010
   MetaNetX MNXR27713

7. 5-methyl-hexanoyl-ACPmalonyl-[acyl-carrier-protein] C-acyltransferase (decarboxylating), EC 2.3.1.41
   5-methyl-hexanoyl-ACP + proton + Malonyl-[acyl-carrier protein] -> 7-methyl-3-oxo-octanoyl-ACP + acyl carrier protein + Carbon dioxide  (cytoplasm)
   Genes: (B723_RS13020 or B723_RS13730) and (B723_RS28750 or B723_RS14590)
   MetaNetX MNXR47562

8. 7-methyl-3-oxo-octanoyl-ACPNADP+ oxidoreductase, EC 1.1.1.100
   7-methyl-3-oxo-octanoyl-ACP + proton + Nicotinamide adenine dinucleotide phosphate - reduced <-> 7-methyl-3-hydroxy-octanoyl-ACP + Nicotinamide adenine dinucleotide phosphate  (cytoplasm)
   Genes: B723_RS21310 or B723_RS08800 or B723_RS25225 or B723_RS28760 or B723_RS18240 or B723_RS16730 or B723_RS21305 or B723_RS06585 or B723_RS25260 or B723_RS22000 or B723_RS24645 or B723_RS18935 or B723_RS24615 or B723_RS21795 or B723_RS30480
   MetaNetX MNXR27663

9. 7-methyl-3-hydroxy-octanoyl-ACP hydro-lyase, EC 4.2.1.59
   7-methyl-3-hydroxy-octanoyl-ACP -> 7-methyl-trans-oct-2-enoyl-ACP + Water  (cytoplasm)
   MetaNetX MNXR27664

10. 7-methyl-trans-oct-2-enoyl-ACPNAD+ oxidoreductase (A-specific), EC 1.3.1.9
   7-methyl-trans-oct-2-enoyl-ACP + proton + Nicotinamide adenine dinucleotide - reduced -> 7-methyl-octanoyl-ACP + Nicotinamide adenine dinucleotide  (cytoplasm)
   Genes: B723_RS23010
   MetaNetX MNXR27714

11. 7-methyl-octanoyl-ACPmalonyl-[acyl-carrier-protein] C-acyltransferase (decarboxylating), EC 2.3.1.41
   7-methyl-octanoyl-ACP + proton + Malonyl-[acyl-carrier protein] -> 9-methyl-3-oxo-decanoyl-ACP + acyl carrier protein + Carbon dioxide  (cytoplasm)
   Genes: (B723_RS13730 or B723_RS13020) and (B723_RS28750 or B723_RS14590)
   MetaNetX MNXR47563

12. 9-methyl-3-oxo-decanoyl-ACPNADP+ oxidoreductase, EC 1.1.1.100
   9-methyl-3-oxo-decanoyl-ACP + proton + Nicotinamide adenine dinucleotide phosphate - reduced <-> 9-methyl-3-hydroxy-decanoyl-ACP + Nicotinamide adenine dinucleotide phosphate  (cytoplasm)
   Genes: B723_RS24615 or B723_RS21795 or B723_RS30480 or B723_RS06585 or B723_RS24645 or B723_RS25260 or B723_RS22000 or B723_RS18935 or B723_RS18240 or B723_RS21305 or B723_RS16730 or B723_RS08800 or B723_RS21310 or B723_RS28760 or B723_RS25225
   MetaNetX MNXR27667

13. 9-methyl-3-hydroxy-decanoyl-ACP hydro-lyase, EC 4.2.1.59
   9-methyl-3-hydroxy-decanoyl-ACP -> 9-methyl-trans-dec-2-enoyl-ACP + Water  (cytoplasm)
   MetaNetX MNXR27668

14. 9-methyl-trans-dec-2-enoyl-ACPNAD+ oxidoreductase (A-specific), EC 1.3.1.9
   9-methyl-trans-dec-2-enoyl-ACP + proton + Nicotinamide adenine dinucleotide - reduced -> 9-methyl-decanoyl-ACP + Nicotinamide adenine dinucleotide  (cytoplasm)
   Genes: B723_RS23010
   MetaNetX MNXR27715

15. 9-methyl-decanoyl-ACPmalonyl-[acyl-carrier-protein] C-acyltransferase (decarboxylating), EC 2.3.1.41
   9-methyl-decanoyl-ACP + proton + Malonyl-[acyl-carrier protein] -> 11-methyl-3-oxo-dodecanoyl-ACP + acyl carrier protein + Carbon dioxide  (cytoplasm)
   Genes: (B723_RS13020 or B723_RS13730) and (B723_RS28750 or B723_RS14590)
   MetaNetX MNXR47564

16. 11-methyl-3-oxo-dodecanoyl-ACPNADP+ oxidoreductase, EC 1.1.1.100
   11-methyl-3-oxo-dodecanoyl-ACP + proton + Nicotinamide adenine dinucleotide phosphate - reduced <-> 11-methyl-3-hydroxy-dodecanoyl-ACP + Nicotinamide adenine dinucleotide phosphate  (cytoplasm)
   Genes: B723_RS18935 or B723_RS25260 or B723_RS24645 or B723_RS22000 or B723_RS06585 or B723_RS24615 or B723_RS21795 or B723_RS30480 or B723_RS25225 or B723_RS28760 or B723_RS21310 or B723_RS08800 or B723_RS21305 or B723_RS16730 or B723_RS18240
   MetaNetX MNXR27671

17. 11-methyl-3-hydroxy-dodecanoyl-ACP hydro-lyase, EC 4.2.1.59
   11-methyl-3-hydroxy-dodecanoyl-ACP -> 11-methyl-trans-dodec-2-enoyl-ACP + Water  (cytoplasm)
   MetaNetX MNXR27672

18. 11-methyl-trans-dodec-2-enoyl-ACPNAD+ oxidoreductase (A-specific), EC 1.3.1.9
   11-methyl-trans-dodec-2-enoyl-ACP + proton + Nicotinamide adenine dinucleotide - reduced -> 11-methyl-dodecanoyl-ACP + Nicotinamide adenine dinucleotide  (cytoplasm)
   Genes: B723_RS23010
   MetaNetX MNXR27716

19. 11-methyl-dodecanoyl-ACPmalonyl-[acyl-carrier-protein] C-acyltransferase (decarboxylating), EC 2.3.1.41
   11-methyl-dodecanoyl-ACP + proton + Malonyl-[acyl-carrier protein] -> 13-methyl-3-oxo-tetra-decanoyl-ACP + acyl carrier protein + Carbon dioxide  (cytoplasm)
   Genes: (B723_RS13730 or B723_RS13020) and (B723_RS14590 or B723_RS28750)
   MetaNetX MNXR47565

20. 13-methyl-3-oxo-tetra-decanoyl-ACPNADP+ oxidoreductase, EC 1.1.1.100
   13-methyl-3-oxo-tetra-decanoyl-ACP + proton + Nicotinamide adenine dinucleotide phosphate - reduced <-> 13-methyl-3-hydroxy-tetra-decanoyl-ACP + Nicotinamide adenine dinucleotide phosphate  (cytoplasm)
   Genes: B723_RS30480 or B723_RS21795 or B723_RS24615 or B723_RS06585 or B723_RS25260 or B723_RS22000 or B723_RS24645 or B723_RS18935 or B723_RS18240 or B723_RS16730 or B723_RS21305 or B723_RS21310 or B723_RS08800 or B723_RS28760 or B723_RS25225
   MetaNetX MNXR27675

21. 13-methyl-3-hydroxy-tetra-decanoyl-ACP hydro-lyase, EC 4.2.1.59
   13-methyl-3-hydroxy-tetra-decanoyl-ACP -> 13-methyl-trans-tetra-dec-2-enoyl-ACP + Water  (cytoplasm)
   MetaNetX MNXR27676

22. 13-methyl-trans-tetra-dec-2-enoyl-ACPNAD+ oxidoreductase (A-specific), EC 1.3.1.9
   13-methyl-trans-tetra-dec-2-enoyl-ACP + proton + Nicotinamide adenine dinucleotide - reduced -> 13-methyl-tetra-decanoyl-ACP + Nicotinamide adenine dinucleotide  (cytoplasm)
   Genes: B723_RS23010
   MetaNetX MNXR27717

23. 13-methyl-tetra-decanoyl-ACPmalonyl-[acyl-carrier-protein] C-acyltransferase (decarboxylating), EC 2.3.1.41
   13-methyl-tetra-decanoyl-ACP + proton + Malonyl-[acyl-carrier protein] -> 15-methyl-3-oxo-hexa-decanoyl-ACP + acyl carrier protein + Carbon dioxide  (cytoplasm)
   Genes: (B723_RS14590 or B723_RS28750) and (B723_RS13020 or B723_RS13730)
   MetaNetX MNXR47566

24. 15-methyl-3-oxo-hexa-decanoyl-ACPNADP+ oxidoreductase, EC 1.1.1.100
   15-methyl-3-oxo-hexa-decanoyl-ACP + proton + Nicotinamide adenine dinucleotide phosphate - reduced <-> 15-methyl-3-hydroxy-hexa-decanoyl-ACP + Nicotinamide adenine dinucleotide phosphate  (cytoplasm)
   Genes: B723_RS21310 or B723_RS08800 or B723_RS25225 or B723_RS28760 or B723_RS18240 or B723_RS16730 or B723_RS21305 or B723_RS06585 or B723_RS24645 or B723_RS25260 or B723_RS22000 or B723_RS18935 or B723_RS30480 or B723_RS21795 or B723_RS24615
   MetaNetX MNXR27679

25. 15-methyl-3-hydroxy-hexa-decanoyl-ACP hydro-lyase, EC 4.2.1.59
   15-methyl-3-hydroxy-hexa-decanoyl-ACP -> 15-methyl-trans-hexa-dec-2-enoyl-ACP + Water  (cytoplasm)
   MetaNetX MNXR27680

26. 15-methyl-trans-hexa-dec-2-enoyl-ACPNAD+ oxidoreductase (A-specific), EC 1.3.1.9
   15-methyl-trans-hexa-dec-2-enoyl-ACP + proton + Nicotinamide adenine dinucleotide - reduced -> 15-methyl-hexa-decanoyl-ACP + Nicotinamide adenine dinucleotide  (cytoplasm)
   Genes: B723_RS23010
   MetaNetX MNXR27718

27. 4-methyl-3-oxo-hexanoyl-ACPmalonyl-[acyl-carrier-protein] C-acyltransferase (decarboxylating), EC 2.3.1.41
   2-methylbutanoyl-ACP,2-methylbutyryl-ACP + proton + Malonyl-[acyl-carrier protein] -> 4-methyl-3-oxo-hexanoyl-ACP + acyl carrier protein + Carbon dioxide  (cytoplasm)
   Genes: (B723_RS28750 or B723_RS14590) and (B723_RS13730 or B723_RS13020)
   MetaNetX MNXR47554

28. 4-methyl-3-oxo-hexanoyl-ACPNADP+ oxidoreductase, EC 1.1.1.100
   4-methyl-3-oxo-hexanoyl-ACP + proton + Nicotinamide adenine dinucleotide phosphate - reduced <-> 4-methyl-3-hydroxy-hexanoyl-ACP + Nicotinamide adenine dinucleotide phosphate  (cytoplasm)
   Genes: B723_RS24645 or B723_RS25260 or B723_RS18935 or B723_RS22000 or B723_RS06585 or B723_RS24615 or B723_RS21795 or B723_RS30480 or B723_RS25225 or B723_RS28760 or B723_RS21310 or B723_RS08800 or B723_RS16730 or B723_RS21305 or B723_RS18240
   MetaNetX MNXR27634

29. 4-methyl-3-hydroxy-hexanoyl-ACP hydro-lyase, EC 4.2.1.59
   4-methyl-3-hydroxy-hexanoyl-ACP -> 4-methyl-trans-hex-2-enoyl-ACP + Water  (cytoplasm)
   MetaNetX MNXR27635

30. 4-methyl-trans-hex-2-enoyl-ACPNAD+ oxidoreductase (A-specific), EC 1.3.1.9
   4-methyl-trans-hex-2-enoyl-ACP + proton + Nicotinamide adenine dinucleotide - reduced -> 4-methyl-hexanoyl-ACP + Nicotinamide adenine dinucleotide  (cytoplasm)
   Genes: B723_RS23010
   MetaNetX MNXR27707

31. 4-methyl-hexanoyl-ACPmalonyl-[acyl-carrier-protein] C-acyltransferase (decarboxylating), EC 2.3.1.41
   4-methyl-hexanoyl-ACP + proton + Malonyl-[acyl-carrier protein] -> 6-methyl-3-oxo-octanoyl-ACP + acyl carrier protein + Carbon dioxide  (cytoplasm)
   Genes: (B723_RS13020 or B723_RS13730) and (B723_RS14590 or B723_RS28750)
   MetaNetX MNXR47555

32. 6-methyl-3-oxo-octanoyl-ACPNADP+ oxidoreductase, EC 1.1.1.100
   6-methyl-3-oxo-octanoyl-ACP + proton + Nicotinamide adenine dinucleotide phosphate - reduced <-> 6-methyl-3-hydroxy-octanoyl-ACP + Nicotinamide adenine dinucleotide phosphate  (cytoplasm)
   Genes: B723_RS25260 or B723_RS24645 or B723_RS18935 or B723_RS22000 or B723_RS06585 or B723_RS30480 or B723_RS21795 or B723_RS24615 or B723_RS25225 or B723_RS28760 or B723_RS21310 or B723_RS08800 or B723_RS21305 or B723_RS16730 or B723_RS18240
   MetaNetX MNXR27638

33. 6-methyl-3-hydroxy-octanoyl-ACP hydro-lyase, EC 4.2.1.59
   6-methyl-3-hydroxy-octanoyl-ACP -> 6-methyl-trans-oct-2-enoyl-ACP + Water  (cytoplasm)
   MetaNetX MNXR27639

34. 6-methyl-trans-oct-2-enoyl-ACPNAD+ oxidoreductase (A-specific), EC 1.3.1.9
   6-methyl-trans-oct-2-enoyl-ACP + proton + Nicotinamide adenine dinucleotide - reduced -> 6-methyl-octanoyl-ACP + Nicotinamide adenine dinucleotide  (cytoplasm)
   Genes: B723_RS23010
   MetaNetX MNXR27708

35. 6-methyl-octanoyl-ACPmalonyl-[acyl-carrier-protein] C-acyltransferase (decarboxylating), EC 2.3.1.41
   6-methyl-octanoyl-ACP + proton + Malonyl-[acyl-carrier protein] -> 8-methyl-3-oxo-decanoyl-ACP + acyl carrier protein + Carbon dioxide  (cytoplasm)
   Genes: (B723_RS13020 or B723_RS13730) and (B723_RS14590 or B723_RS28750)
   MetaNetX MNXR47556

36. 8-methyl-3-oxo-decanoyl-ACPNADP+ oxidoreductase, EC 1.1.1.100
   8-methyl-3-oxo-decanoyl-ACP + proton + Nicotinamide adenine dinucleotide phosphate - reduced <-> 8-methyl-3-hydroxy-decanoyl-ACP + Nicotinamide adenine dinucleotide phosphate  (cytoplasm)
   Genes: B723_RS21305 or B723_RS16730 or B723_RS18240 or B723_RS25225 or B723_RS28760 or B723_RS08800 or B723_RS21310 or B723_RS21795 or B723_RS24615 or B723_RS30480 or B723_RS25260 or B723_RS22000 or B723_RS24645 or B723_RS18935 or B723_RS06585
   MetaNetX MNXR27642

37. 8-methyl-3-hydroxy-decanoyl-ACP hydro-lyase, EC 4.2.1.59
   8-methyl-3-hydroxy-decanoyl-ACP -> 8-methyl-trans-dec-2-enoyl-ACP + Water  (cytoplasm)
   MetaNetX MNXR27643

38. 8-methyl-trans-dec-2-enoyl-ACPNAD+ oxidoreductase (A-specific), EC 1.3.1.9
   8-methyl-trans-dec-2-enoyl-ACP + proton + Nicotinamide adenine dinucleotide - reduced -> 8-methyl-decanoyl-ACP + Nicotinamide adenine dinucleotide  (cytoplasm)
   Genes: B723_RS23010
   MetaNetX MNXR27709

39. 8-methyl-decanoyl-ACPmalonyl-[acyl-carrier-protein] C-acyltransferase (decarboxylating), EC 2.3.1.41
   8-methyl-decanoyl-ACP + proton + Malonyl-[acyl-carrier protein] -> 10-methyl-3-oxo-dodecanoyl-ACP + acyl carrier protein + Carbon dioxide  (cytoplasm)
   Genes: (B723_RS13730 or B723_RS13020) and (B723_RS28750 or B723_RS14590)
   MetaNetX MNXR47557

40. 10-methyl-3-oxo-dodecanoyl-ACPNADP+ oxidoreductase, EC 1.1.1.100
   10-methyl-3-oxo-dodecanoyl-ACP + proton + Nicotinamide adenine dinucleotide phosphate - reduced <-> 10-methyl-3-hydroxy-dodecanoyl-ACP + Nicotinamide adenine dinucleotide phosphate  (cytoplasm)
   Genes: B723_RS30480 or B723_RS21795 or B723_RS24615 or B723_RS06585 or B723_RS24645 or B723_RS25260 or B723_RS18935 or B723_RS22000 or B723_RS18240 or B723_RS21305 or B723_RS16730 or B723_RS08800 or B723_RS21310 or B723_RS25225 or B723_RS28760
   MetaNetX MNXR27646

41. 10-methyl-3-hydroxy-dodecanoyl-ACP hydro-lyase, EC 4.2.1.59
   10-methyl-3-hydroxy-dodecanoyl-ACP -> 10-methyl-trans-dodec-2-enoyl-ACP + Water  (cytoplasm)
   MetaNetX MNXR27647

42. 10-methyl-trans-dodec-2-enoyl-ACPNAD+ oxidoreductase (A-specific), EC 1.3.1.9
   10-methyl-trans-dodec-2-enoyl-ACP + proton + Nicotinamide adenine dinucleotide - reduced -> 10-methyl-dodecanoyl-ACP + Nicotinamide adenine dinucleotide  (cytoplasm)
   Genes: B723_RS23010
   MetaNetX MNXR27710

43. 10-methyl-dodecanoyl-ACPmalonyl-[acyl-carrier-protein] C-acyltransferase (decarboxylating), EC 2.3.1.41
   10-methyl-dodecanoyl-ACP + proton + Malonyl-[acyl-carrier protein] -> 12-methyl-3-oxo-tetra-decanoyl-ACP + acyl carrier protein + Carbon dioxide  (cytoplasm)
   Genes: (B723_RS28750 or B723_RS14590) and (B723_RS13020 or B723_RS13730)
   MetaNetX MNXR47558

44. 12-methyl-3-oxo-tetra-decanoyl-ACPNADP+ oxidoreductase, EC 1.1.1.100
   12-methyl-3-oxo-tetra-decanoyl-ACP + proton + Nicotinamide adenine dinucleotide phosphate - reduced <-> 12-methyl-3-hydroxy-tetra-decanoyl-ACP + Nicotinamide adenine dinucleotide phosphate  (cytoplasm)
   Genes: B723_RS21305 or B723_RS16730 or B723_RS18240 or B723_RS28760 or B723_RS25225 or B723_RS08800 or B723_RS21310 or B723_RS21795 or B723_RS24615 or B723_RS30480 or B723_RS25260 or B723_RS18935 or B723_RS24645 or B723_RS22000 or B723_RS06585
   MetaNetX MNXR27650

45. 12-methyl-3-hydroxy-tetra-decanoyl-ACP hydro-lyase, EC 4.2.1.59
   12-methyl-3-hydroxy-tetra-decanoyl-ACP -> 12-methyl-trans-tetra-dec-2-enoyl-ACP + Water  (cytoplasm)
   MetaNetX MNXR27651

46. 12-methyl-trans-tetra-dec-2-enoyl-ACPNAD+ oxidoreductase (A-specific), EC 1.3.1.9
   12-methyl-trans-tetra-dec-2-enoyl-ACP + proton + Nicotinamide adenine dinucleotide - reduced -> 12-methyl-tetra-decanoyl-ACP + Nicotinamide adenine dinucleotide  (cytoplasm)
   Genes: B723_RS23010
   MetaNetX MNXR27711

47. 12-methyl-tetra-decanoyl-ACPmalonyl-[acyl-carrier-protein] C-acyltransferase (decarboxylating), EC 2.3.1.41
   12-methyl-tetra-decanoyl-ACP + proton + Malonyl-[acyl-carrier protein] -> 14-methyl-3-oxo-hexa-decanoyl-ACP + acyl carrier protein + Carbon dioxide  (cytoplasm)
   Genes: (B723_RS13020 or B723_RS13730) and (B723_RS14590 or B723_RS28750)
   MetaNetX MNXR47559

48. 14-methyl-3-oxo-hexa-decanoyl-ACPNADP+ oxidoreductase, EC 1.1.1.100
   14-methyl-3-oxo-hexa-decanoyl-ACP + proton + Nicotinamide adenine dinucleotide phosphate - reduced <-> 14-methyl-3-hydroxy-hexa-decanoyl-ACP + Nicotinamide adenine dinucleotide phosphate  (cytoplasm)
   Genes: B723_RS21310 or B723_RS08800 or B723_RS25225 or B723_RS28760 or B723_RS18240 or B723_RS21305 or B723_RS16730 or B723_RS06585 or B723_RS24645 or B723_RS25260 or B723_RS18935 or B723_RS22000 or B723_RS30480 or B723_RS21795 or B723_RS24615
   MetaNetX MNXR27654

49. 14-methyl-3-hydroxy-hexa-decanoyl-ACP hydro-lyase, EC 4.2.1.59
   14-methyl-3-hydroxy-hexa-decanoyl-ACP -> 14-methyl-trans-hexa-dec-2-enoyl-ACP + Water  (cytoplasm)
   MetaNetX MNXR27655

50. 14-methyl-trans-hexa-dec-2-enoyl-ACPNAD+ oxidoreductase (A-specific), EC 1.3.1.9
   14-methyl-trans-hexa-dec-2-enoyl-ACP + proton + Nicotinamide adenine dinucleotide - reduced -> 14-methyl-hexa-decanoyl-ACP + Nicotinamide adenine dinucleotide  (cytoplasm)
   Genes: B723_RS23010
   MetaNetX MNXR27712

51. 10-methyl-trans-undec-2-enoyl-ACPNAD+ oxidoreductase (A-specific), EC 1.3.1.9
   10-methyl-trans-undec-2-enoyl-ACP + proton + Nicotinamide adenine dinucleotide - reduced -> 10-methyl-undecanoyl-ACP + Nicotinamide adenine dinucleotide  (cytoplasm)
   Genes: B723_RS23010
   MetaNetX MNXR27722

52. 10-methyl-undecanoyl-ACPmalonyl-[acyl-carrier-protein] C-acyltransferase (decarboxylating), EC 2.3.1.41
   10-methyl-undecanoyl-ACP + proton + Malonyl-[acyl-carrier protein] -> 12-methyl-3-oxo-tridecanoyl-ACP + acyl carrier protein + Carbon dioxide  (cytoplasm)
   Genes: (B723_RS28750 or B723_RS14590) and (B723_RS13020 or B723_RS13730)
   MetaNetX MNXR47572

53. 12-methyl-3-oxo-tridecanoyl-ACPNADP+ oxidoreductase, EC 1.1.1.100
   12-methyl-3-oxo-tridecanoyl-ACP + proton + Nicotinamide adenine dinucleotide phosphate - reduced <-> 12-methyl-3-hydroxy-tridecanoyl-ACP + Nicotinamide adenine dinucleotide phosphate  (cytoplasm)
   Genes: B723_RS21310 or B723_RS08800 or B723_RS28760 or B723_RS25225 or B723_RS18240 or B723_RS16730 or B723_RS21305 or B723_RS06585 or B723_RS25260 or B723_RS22000 or B723_RS24645 or B723_RS18935 or B723_RS24615 or B723_RS21795 or B723_RS30480
   MetaNetX MNXR27700

54. 12-methyl-trans-tridec-2-enoyl-ACPNAD+ oxidoreductase (A-specific), EC 1.3.1.9
   12-methyl-trans-tridec-2-enoyl-ACP + proton + Nicotinamide adenine dinucleotide - reduced -> 12-methyl-tridecanoyl-ACP + Nicotinamide adenine dinucleotide  (cytoplasm)
   Genes: B723_RS23010
   MetaNetX MNXR27723

55. 12-methyl-tridecanoyl-ACPmalonyl-[acyl-carrier-protein] C-acyltransferase (decarboxylating), EC 2.3.1.41
   12-methyl-tridecanoyl-ACP + proton + Malonyl-[acyl-carrier protein] -> 14-methyl-3-oxo-pentadecanoyl-ACP + acyl carrier protein + Carbon dioxide  (cytoplasm)
   Genes: (B723_RS28750 or B723_RS14590) and (B723_RS13730 or B723_RS13020)
   MetaNetX MNXR47573

56. 14-methyl-3-oxo-pentadecanoyl-ACPNADP+ oxidoreductase, EC 1.1.1.100
   14-methyl-3-oxo-pentadecanoyl-ACP + proton + Nicotinamide adenine dinucleotide phosphate - reduced <-> 14-methyl-3-hydroxy-pentadecanoyl-ACP + Nicotinamide adenine dinucleotide phosphate  (cytoplasm)
   Genes: B723_RS30480 or B723_RS21795 or B723_RS24615 or B723_RS24645 or B723_RS25260 or B723_RS18935 or B723_RS22000 or B723_RS06585 or B723_RS16730 or B723_RS21305 or B723_RS18240 or B723_RS28760 or B723_RS25225 or B723_RS21310 or B723_RS08800
   MetaNetX MNXR27704

57. 14-methyl-trans-pentadec-2-enoyl-ACPNAD+ oxidoreductase (A-specific), EC 1.3.1.9
   14-methyl-trans-pentadec-2-enoyl-ACP + proton + Nicotinamide adenine dinucleotide - reduced -> 14-methyl-pentadecanoyl-ACP + Nicotinamide adenine dinucleotide  (cytoplasm)
   Genes: B723_RS23010
   MetaNetX MNXR27724

58. 4-methyl-trans-pent-2-enoyl-ACPNAD+ oxidoreductase (A-specific), EC 1.3.1.9
   4-methyl-trans-pent-2-enoyl-ACP + proton + Nicotinamide adenine dinucleotide - reduced -> 4-methyl-pentanoyl-ACP + Nicotinamide adenine dinucleotide  (cytoplasm)
   Genes: B723_RS23010
   MetaNetX MNXR27719

59. 4-methyl-pentanoyl-ACPmalonyl-[acyl-carrier-protein] C-acyltransferase (decarboxylating), EC 2.3.1.41
   4-methyl-pentanoyl-ACP + proton + Malonyl-[acyl-carrier protein] -> 6-methyl-3-oxo-heptanoyl-ACP + acyl carrier protein + Carbon dioxide  (cytoplasm)
   Genes: (B723_RS14590 or B723_RS28750) and (B723_RS13020 or B723_RS13730)
   MetaNetX MNXR47569

60. 6-methyl-3-oxo-heptanoyl-ACPNADP+ oxidoreductase, EC 1.1.1.100
   6-methyl-3-oxo-heptanoyl-ACP + proton + Nicotinamide adenine dinucleotide phosphate - reduced <-> 6-methyl-3-hydroxy-heptanoyl-ACP + Nicotinamide adenine dinucleotide phosphate  (cytoplasm)
   Genes: B723_RS30480 or B723_RS24615 or B723_RS21795 or B723_RS06585 or B723_RS24645 or B723_RS25260 or B723_RS22000 or B723_RS18935 or B723_RS18240 or B723_RS21305 or B723_RS16730 or B723_RS08800 or B723_RS21310 or B723_RS25225 or B723_RS28760
   MetaNetX MNXR27688

61. 6-methyl-trans-hept-2-enoyl-ACPNAD+ oxidoreductase (A-specific), EC 1.3.1.9
   6-methyl-trans-hept-2-enoyl-ACP + proton + Nicotinamide adenine dinucleotide - reduced -> 6-methyl-heptanoyl-ACP + Nicotinamide adenine dinucleotide  (cytoplasm)
   Genes: B723_RS23010
   MetaNetX MNXR27720

62. 6-methyl-heptanoyl-ACPmalonyl-[acyl-carrier-protein] C-acyltransferase (decarboxylating), EC 2.3.1.41
   6-methyl-heptanoyl-ACP + proton + Malonyl-[acyl-carrier protein] -> 8-methyl-3-oxo-nonanoyl-ACP + acyl carrier protein + Carbon dioxide  (cytoplasm)
   Genes: (B723_RS13020 or B723_RS13730) and (B723_RS28750 or B723_RS14590)
   MetaNetX MNXR47570

63. 8-methyl-3-oxo-nonanoyl-ACPNADP+ oxidoreductase, EC 1.1.1.100
   8-methyl-3-oxo-nonanoyl-ACP + proton + Nicotinamide adenine dinucleotide phosphate - reduced <-> 8-methyl-3-hydroxy-nonanoyl-ACP + Nicotinamide adenine dinucleotide phosphate  (cytoplasm)
   Genes: B723_RS28760 or B723_RS25225 or B723_RS21310 or B723_RS08800 or B723_RS21305 or B723_RS16730 or B723_RS18240 or B723_RS24645 or B723_RS25260 or B723_RS22000 or B723_RS18935 or B723_RS06585 or B723_RS30480 or B723_RS24615 or B723_RS21795
   MetaNetX MNXR27692